One subsystem of Path2Models BMID000000142050, a genome-scale metabolic model of Corynebacterium diphtheriae (strain 241): 20 reactions and 25 genes.
The model assigns no subsystems; reactions are grouped by the KEGG pathway of their KEGG reaction, so a group may be only a fragment of its pathway. Arrows are two-way because the pipeline did not curate directions.

- H2O + cis-aconitate(3-) <=> isocitrate(3-) in the intracellular. isocitrate hydro-lyase (cis-aconitate-forming) (EC 4.2.1.3), encoded by CD241_1214. KEGG R01900.
- H2O + cis-aconitate(3-) <=> citrate in the intracellular. citrate hydro-lyase (cis-aconitate-forming) (EC 4.2.1.3, 4.2.1.4), encoded by CD241_1214 or MetaCyc_GHE3_1248_MONOMER. KEGG R01325.
- H2O + acetyl-CoA(4-) + oxaloacetate <=> H(+) + CoA + citrate in the intracellular. acetyl-CoA:oxaloacetate C-acetyltransferase (thioester-hydrolysing) (EC 2.3.3.1, 2.3.3.3, 4.1.3.7), encoded by CD241_0712 or CD241_0757 or MetaCyc_GHE3_734_MONOMER. KEGG R00351.
- H(+) + L-glutamine zwitterion + ADP + phosphate <=> NH4(+) + ATP + L-glutamate in the intracellular. L-Glutamate:ammonia ligase (ADP-forming) (EC 6.3.1.2), encoded by CD241_1579 or CD241_1605 or MetaCyc_GHE3_1613_MONOMER or MetaCyc_GHE3_1639_MONOMER. KEGG R00253.
- glycine + (6S)-5,6,7,8-tetrahydrofolate + NAD(+) <=> NADH(2-) + CO(2) + NH4(+) + (6R)-5,10-methylenetetrahydrofolate in the intracellular. glycine synthase (EC 1.4.4.2, 1.8.1.4, 2.1.2.10), encoded by MetaCyc_GHE3_321_MONOMER. KEGG R01221.
- (6R)-5,10-methylenetetrahydrofolate + H2O + glycine <=> L-serine + (6S)-5,6,7,8-tetrahydrofolate in the intracellular. 5,10-Methylenetetrahydrofolate:glycine hydroxymethyltransferase (EC 2.1.2.1), encoded by CD241_0838 or MetaCyc_GHE3_863_MONOMER. KEGG R00945.
- L-serine + glyoxylate <=> glycine + 3-hydroxypyruvate in the intracellular. L-Serine:glyoxylate aminotransferase (EC 2.6.1.45), encoded by CD241_0838. KEGG R00588.
- H(+) + 3-hydroxypyruvate + NADPH <=> D-glycerate + NADP(+) in the intracellular. D-Glycerate:NADP+ 2-oxidoreductase (EC 1.1.1.79, 1.1.1.81, 1.1.1.92), no gene assigned. KEGG R01392.
- H(+) + 3-phospho-D-glycerate + ADP <=> D-glycerate + ATP in the intracellular. ATP:(R)-glycerate 3-phosphotransferase (EC 2.7.1.31), encoded by CD241_1485 or MetaCyc_GHE3_1520_MONOMER. KEGG R01514.
- H2O + 10-formyltetrahydrofolate(2-) <=> H(+) + formate + (6S)-5,6,7,8-tetrahydrofolate in the intracellular. 10-Formyltetrahydrofolate amidohydrolase (EC 3.5.1.10), no gene assigned. KEGG R00944.
- H(+) + NADH(2-) + oxaloacetate <=> NAD(+) + (S)-malate in the intracellular. (S)-malate:NAD+ oxidoreductase (EC 1.1.1.299, 1.1.1.37, 1.1.1.38), encoded by CD241_1719 or MetaCyc_GHE3_1756_MONOMER. KEGG R00342.
- H2O + acetyl-CoA(4-) + glyoxylate <=> H(+) + CoA + (S)-malate in the intracellular. acetyl-CoA:glyoxylate C-acetyltransferase (thioester-hydrolysing, carboxymethyl-forming) (EC 2.3.3.9, 4.1.3.2), no gene assigned. KEGG R00472.
- CoA + ATP + (S)-malate <=> (S)-malyl-CoA + ADP + phosphate in the intracellular. (S)-Malate:CoA ligase (ADP-forming) (EC 6.2.1.9), no gene assigned. KEGG R01256.
- acetyl-CoA(4-) + glyoxylate <=> (S)-malyl-CoA in the intracellular. (3S)-3-carboxy-3-hydroxypropanoyl-CoA glyoxylate-lyase (acetyl-CoA-forming) (EC 4.1.3.24), encoded by MetaCyc_GHE3_780_MONOMER. KEGG R00473.
- succinyl-CoA(5-) <=> (R)-methylmalonyl-CoA(5-) in the intracellular. (R)-Methylmalonyl-CoA CoA-carbonylmutase (EC 5.4.99.2), encoded by CD241_1203 or CD241_1204. KEGG R00833.
- (R)-methylmalonyl-CoA(5-) <=> (S)-methylmalonyl-CoA(5-) in the intracellular. Methylmalonyl-CoA epimerase (EC 5.1.99.1), encoded by CD241_0965. KEGG R02765.
- H(+) + (S)-methylmalonyl-CoA(5-) + ADP + phosphate <=> ATP + bicarbonate + propionyl-CoA(4-) in the intracellular. Propanoyl-CoA:carbon-dioxide ligase (ADP-forming) (EC 6.4.1.3), encoded by CD241_0598 or CD241_0600. KEGG R01859.
- 2 H2O + dioxygen <=> 2 hydrogen peroxide in the intracellular. hydrogen-peroxide:hydrogen-peroxide oxidoreductase (EC 1.11.1.21, 1.11.1.6), encoded by CD241_0234 or MetaCyc_GHE3_246_MONOMER. KEGG R00009.
- (2S)-ethylmalonyl-CoA <=> (S)-ethylmalonyl-CoA in the intracellular. (2S)-ethylmalonyl-CoA epimerase (EC 5.1.99.1), encoded by CD241_0965. KEGG R09979.
- H2O + 2-phosphonatoglycolate(3-) <=> glycolate + phosphate in the intracellular. 2-Phosphoglycolate phosphohydrolase (EC 3.1.3.18), encoded by MetaCyc_GHE3_1649_MONOMER. KEGG R01334.

Genes: CD241_1214, MetaCyc_GHE3_1248_MONOMER, CD241_0712, CD241_0757, MetaCyc_GHE3_734_MONOMER, CD241_1719, MetaCyc_GHE3_1756_MONOMER, CD241_1579, CD241_1605, MetaCyc_GHE3_1613_MONOMER, MetaCyc_GHE3_1639_MONOMER, CD241_1485, MetaCyc_GHE3_1520_MONOMER, CD241_0838, MetaCyc_GHE3_863_MONOMER, CD241_1203, CD241_1204, CD241_0965, CD241_0598, CD241_0600, CD241_0234, MetaCyc_GHE3_246_MONOMER, MetaCyc_GHE3_321_MONOMER, MetaCyc_GHE3_1649_MONOMER, MetaCyc_GHE3_780_MONOMER

Subsystem: Glyoxylate and dicarboxylate metabolism